# Cardiolipin Biosynthesis CL(i-12:0/i-21:0/i-22:0/i-24:0) (SMP0054275, PW055183)

Organism: Homo sapiens
Category: Disease

## Description
Cardiolipin (CL) is an important component of the inner mitochondrial membrane where it constitutes about 20% of the total lipid composition. It is essential for the optimal function of numerous enzymes that are involved in mitochondrial energy metabolism. (Wikipedia) Cardiolipin biosynthesis occurs mainly in the mitochondria, but there also exists an alternative synthesis route for CDP-diacylglycerol that takes place in the endoplasmic reticulum. This second route may supplement this pathway. All membrane-localized enzymes are coloured dark green in the image. First, dihydroxyacetone phosphate (or glycerone phosphate) from glycolysis is used by the cytosolic enzyme glycerol-3-phosphate dehydrogenase [NAD(+)] to synthesize sn-glycerol 3-phosphate. Second, the mitochondrial outer membrane enzyme glycerol-3-phosphate acyltransferase esterifies an acyl-group to the sn-1 position of sn-glycerol 3-phosphate to form 1-acyl-sn-glycerol 3-phosphate (lysophosphatidic acid or LPA). Third, the enzyme 1-acyl-sn-glycerol-3-phosphate acyltransferase converts LPA into phosphatidic acid (PA or 1,2-diacyl-sn-glycerol 3-phosphate) by esterifying an acyl-group to the sn-2 position of the glycerol backbone. PA is then transferred to the inner mitochondrial membrane to continue cardiolipin synthesis. Fourth, magnesium-dependent phosphatidate cytidylyltransferase catalyzes the conversion of PA into CDP-diacylglycerol. Fifth, CDP-diacylglycerol--glycerol-3-phosphate 3-phosphatidyltransferase synthesizes phosphatidylglycerophosphate (PGP). Sixth, phosphatidylglycerophosphatase and protein-tyrosine phosphatase dephosphorylates PGP to form phosphatidylglycerol (PG). Last, cardiolipin synthase catalyzes the synthesis of cardiolipin by transferring a phosphatidyl group from a second CDP-diacylglycerol to PG. It requires a divalent metal cation cofactor. Newly synthesized cardiolipins undergo remodeling, a process carried out by the enzyme tafazzin. A mutated tafazzin gene disrupts this post-synthetic remodeling and causes Barth syndrome (BTHS), an X-linked human disease (PMID: 16973164). BTHS patients seem to lack acyl specificity and consequently, many potential cardiolipin species can exist (PMID: 16226238).

## Reactions and transport
1. NADH + Dihydroxyacetone phosphate + Hydrogen Ion => NAD + Glycerol 3-phosphate; catalysed by Glycerol-3-phosphate dehydrogenase [NAD(+)], cytoplasmic (GPD1)
2. Isododecanoyl-CoA + Glycerol 3-phosphate => Coenzyme A + LPA(i-12:0/0:0); catalysed by Glycerol-3-phosphate acyltransferase 1, mitochondrial (GPAM)
3. LPA(i-12:0/0:0) + Isoheneicosanoyl-CoA => Coenzyme A + PA(i-12:0/i-21:0); catalysed by 1-acyl-sn-glycerol-3-phosphate acyltransferase epsilon (AGPAT5)
4. Cytidine triphosphate + PA(i-12:0/i-21:0) => CDP-DG(i-12:0/i-21:0) + Pyrophosphate; catalysed by Phosphatidate cytidylyltransferase 2 (CDS2); EC 2.7.7.41
5. CDP-DG(i-12:0/i-21:0) + Glycerol 3-phosphate => Cytidine monophosphate + PGP(i-12:0/i-21:0); catalysed by CDP-diacylglycerol--glycerol-3-phosphate 3-phosphatidyltransferase, mitochondrial (PGS1); EC 2.7.8.5
6. Water + PGP(i-12:0/i-21:0) => Phosphate + PG(i-12:0/i-21:0); catalysed by Phosphatidylglycerophosphatase and protein-tyrosine phosphatase 1 (PTPMT1)
7. PG(i-12:0/i-21:0) + CDP-DG(i-22:0/i-24:0) => Cytidine monophosphate + CL(i-12:0/i-21:0/i-22:0/i-24:0); catalysed by Cardiolipin synthase (CRLS1)

## Linked pathways
Glycolysis via Dihydroxyacetone phosphate

## Proteins
Phosphatidate cytidylyltransferase 2 (CDS2, O95674); Cardiolipin synthase (CRLS1, Q9UJA2); CDP-diacylglycerol--glycerol-3-phosphate 3-phosphatidyltransferase, mitochondrial (PGS1, Q32NB8); Glycerol-3-phosphate acyltransferase 1, mitochondrial (GPAM, Q9HCL2); Glycerol-3-phosphate dehydrogenase [NAD(+)], cytoplasmic (GPD1, P21695); Phosphatidylglycerophosphatase and protein-tyrosine phosphatase 1 (PTPMT1, Q8WUK0); 1-acyl-sn-glycerol-3-phosphate acyltransferase epsilon (AGPAT5, Q9NUQ2)

## Metabolites
CDP-DG(i-12:0/i-21:0); CDP-DG(i-22:0/i-24:0); CL(i-12:0/i-21:0/i-22:0/i-24:0); Coenzyme A; Cytidine monophosphate; Cytidine triphosphate; Dihydroxyacetone phosphate; Glycerol 3-phosphate; Hydrogen Ion; Isododecanoyl-CoA; Isoheneicosanoyl-CoA; LPA(i-12:0/0:0); NAD; NADH; PA(i-12:0/i-21:0); PG(i-12:0/i-21:0); PGP(i-12:0/i-21:0); Phosphate; Pyrophosphate; Water

## References
PMID 16678169, PMID 21173190, PMID 22409430, PMID 18238778, PMID 16460752, PMID 24549054, PMID 7772607, PMID 14702039, PMID 17974005